Fructose and mannose metabolism in Escherichia coli 042
Subsystem of AGORA2 Escherichia coli 042, a genome-scale metabolic model of Escherichia coli 042, version 2.01. It holds 30 reactions and 62 genes.

reaction | equation | compartment | EC | gene rule | PMID
ATP:D-allose 6-phosphotransferase | D-Allose + ATP <=> ADP + D-Allose 6-phosphate + proton | cytosol | - | WP_000291249.1 | -
alpha-D-mannosyl-3-phosphoglycerate phosphohydrolase | 2-(alpha-D-Mannosyl)-3-phosphoglycerate + Water <=> proton + 2(alpha-D-Mannosyl)-D-glycerate + hydrogenphosphate | cytosol | - | WP_001305595.1 | -
D-Fructose 2-phosphate phosphatase | beta-D-Fructose 2-phosphate + Water <=> D-Fructose + proton + hydrogenphosphate | cytosol | - | WP_001309561.1 | -
Hexokinase (D-Fructose:ATP) | ATP + D-Fructose => ADP + D-Fructose 6-phosphate + proton | cytosol | 2.7.1.1, 2.7.1.4 | - | -
ADP:D-fructose-6-phosphate 1-phosphotransferase | ADP + D-Fructose 6-phosphate <=> AMP + D-Fructose 1,6-bisphosphate + proton | cytosol | - | EC042_RS25355 or WP_000350265.1 or WP_000621643.1 or WP_001309865.1 or EC042_RS22000 | -
mannitol-1-phosphate 5-dehydrogenase | D-Mannitol 1-phosphate + Nicotinamide adenine dinucleotide <=> D-Fructose 6-phosphate + proton + Nicotinamide adenine dinucleotide - reduced | cytosol | 1.1.1.17 | (EC042_RS20780 or WP_071528398.1 or WP_000645425.1 or WP_071525581.1 or WP_071528357.1 or WP_071593587.1 or WP_071593589.1 or WP_071704042.1) or (WP_071704042.1 or WP_071593587.1 or WP_071593589.1 or WP_000645425.1 or WP_071525581.1 or WP_071528357.1 or WP_071528398.1 or EC042_RS20780) | -
Mannose-6-Phosphate Isomerase | D-Mannose 6-phosphate <=> D-Fructose 6-phosphate | cytosol | 5.3.1.8 | EC042_RS12245 or WP_001170696.1 or EC042_RS12195 or EC042_RS09455 | -
sorbitol-6-phosphate dehydrogenase | Nicotinamide adenine dinucleotide + D-Sorbitol 6-phosphate <=> D-Fructose 6-phosphate + proton + Nicotinamide adenine dinucleotide - reduced | cytosol | 1.1.1.140 | (EC042_RS15525 or WP_001195423.1 or EC042_RS23460) or (EC042_RS15525 or WP_001195423.1 or EC042_RS23460) | -
Ketohexokinase | ATP + D-Fructose => ADP + D-Fructose 1-phosphate + proton | cytosol | 2.7.1.3 | EC042_RS23190 | -
D-Fructose 1-Phosphate D-Glyceraldehyde-3-Phosphate-Lyase | D-Fructose 1-phosphate <=> Dihydroxyacetone phosphate + D-Glyceraldehyde | cytosol | 4.1.2.13 | EC042_RS16740 or WP_000440775.1 | -
L-fuculose 1-phosphate aldolase | L-Fuculose 1-phosphate <=> Dihydroxyacetone phosphate + (S)-lactaldehyde | cytosol | 4.1.2.17 | EC042_RS16020 or EC042_RS18195 | -
Rhamnulose-1-phosphate aldolase | L-Rhamnulose 1-phosphate <=> Dihydroxyacetone phosphate + (S)-lactaldehyde | cytosol | 4.1.2.19 | WP_001179749.1 or EC042_RS22800 | -
Triokinase | ATP + D-Glyceraldehyde => ADP + Glyceraldehyde 3-phosphate + proton | cytosol | 2.7.1.28 | WP_001586750.1 or EC042_RS02890 | -
xylose isomerase | D-glucose <=> D-Fructose | cytosol | 5.3.1.5 | (WP_001149573.1 or EC042_RS20595) or (WP_000789986.1 or EC042_RS23485) | -
ATP:erythritol 4-phosphotransferase | ATP + Erythritol <=> ADP + D-Erythritol 4-phosphate | cytosol | - | EC042_RS22945 or WP_000136788.1 | -
Fructose-2, 6-Bisphosphate 2-Phosphatase | beta-D-fructofuranose 2,6-bisphosphate(4-) + Water => D-Fructose 6-phosphate + hydrogenphosphate | cytosol | 3.1.3.46 | EC042_RS23025 or EC042_RS02715 | -
L-fucose isomerase | L-fucose <=> L-fuculose | cytosol | 5.3.1.25 | WP_000724167.1 or EC042_RS16030 | -
L-fuculokinase | ATP + L-fuculose => ADP + L-Fuculose 1-phosphate + proton | cytosol | 2.7.1.51 | EC042_RS16035 or WP_001587372.1 | -
Fucokinase | ATP + L-fucose => ADP + L-Fucose 1-phosphate + proton | cytosol | 2.7.1.52 | WP_000091263.1 or EC042_RS12860 | -
Hexokinase (D-Mannose:ATP) | ATP + D-Mannose => ADP + proton + D-Mannose 6-phosphate | cytosol | 2.7.1.1, 2.7.1.7 | - | -
Phosphomannomutase | D-Mannose 1-phosphate <=> D-Mannose 6-phosphate | cytosol | 5.4.2.8 | EC042_RS12240 or WP_001027885.1 or EC042_RS12190 | -
Mannose-1-Phosphate Guanylyltransferase (GDP) | GDP + proton + D-Mannose 1-phosphate => GDP-alpha-D-mannose(2-) + hydrogenphosphate | cytosol | 2.7.7.22 | (EC042_RS12245 or EC042_RS12195) or (EC042_RS12245 or EC042_RS12195) | -
GDP-D-Mannose Dehydratase | GDP-alpha-D-mannose(2-) => GDP-4-dehydro-6-deoxy-alpha-D-mannose(2-) + Water | cytosol | 4.2.1.47 | WP_000048190.1 or EC042_RS12265 | -
GDP-L-Fucose Synthase | GDP-4-dehydro-6-deoxy-alpha-D-mannose(2-) + proton + Nicotinamide adenine dinucleotide phosphate - reduced => GDP-L-fucose(2-) + Nicotinamide adenine dinucleotide phosphate | cytosol | 1.1.1.271 | EC042_RS12260 | -
Alpha-galactosidase (EC 3.2.1.22) | Water + mannotriose (beta-1,4) <=> D-Galactose + Melibiose | cytosol | 3.2.1.22 | EC042_RS23955 | -
mannitol 1 phosphatase | Water + D-Mannitol 1-phosphate => D-Mannitol + hydrogenphosphate | cytosol | - | EC042_RS05585 | -
L-rhamnose isomerase | L-Rhamnose <=> L-Rhamnulose | cytosol | 5.3.1.14 | (WP_001315116.1 or EC042_RS22805) or (EC042_RS22805 or WP_001315116.1) | -
rhamnulokinase | ATP + L-Rhamnulose => ADP + proton + L-Rhamnulose 1-phosphate | cytosol | 2.7.1.5 | EC042_RS22810 or WP_000144086.1 | -
salicylaldehyde:NAD+ oxidoreductase | Water + Nicotinamide adenine dinucleotide + Salicylaldehyde <=> 2 proton + Nicotinamide adenine dinucleotide - reduced + Salicylic acid, o-Hydroxybenzoic acid | cytosol | - | WP_000799946.1 or EC042_RS19695 or WP_001289165.1 | -
L-sorbose 1-phosphate reductase | Nicotinamide adenine dinucleotide phosphate - reduced + L-Sorbose 1-phosphate <=> Nicotinamide adenine dinucleotide phosphate + D-Sorbitol 6-phosphate | cytosol | 1.1.1.- | EC042_RS23435 | -